Tyrosine metabolism in uncultured Blautia sp ERR1022472
Subsystem of AGORA2 uncultured Blautia sp ERR1022472, a genome-scale metabolic model of uncultured Blautia sp ERR1022472, version 2.01. It holds 3 reactions and 6 genes.

reaction | equation | compartment | EC | gene rule | PMID
prephenate dehydrogenase | NAD+ + Prephenate -> 3-(4-hydroxyphenyl)pyruvate + CO2 + NADH | cytosol | 1.3.1.12 | uncultured_Blautia_sp_ERR1022472.RAST.CDS.76 or uncultured_Blautia_sp_ERR1022472.RAST.CDS.75 | -
Tyrosine Transaminase | 2-Oxoglutarate + L-tyrosine <-> 3-(4-hydroxyphenyl)pyruvate + L-glutamate | cytosol | 2.6.1.1, 2.6.1.5, 2.6.1.57, 2.6.1.9 | uncultured_Blautia_sp_ERR1022472.RAST.CDS.3106 or uncultured_Blautia_sp_ERR1022472.RAST.CDS.3106 or uncultured_Blautia_sp_ERR1022472.RAST.CDS.3636 or (uncultured_Blautia_sp_ERR1022472.RAST.CDS.3212 or uncultured_Blautia_sp_ERR1022472.RAST.CDS.3106 or uncultured_Blautia_sp_ERR1022472.RAST.CDS.2559) | -
PrephenateNADP+ oxidoreductase(decarboxylating) | NADP+ + Prephenate -> 3-(4-hydroxyphenyl)pyruvate + CO2 + NADPH | cytosol | 1.3.1.13 | uncultured_Blautia_sp_ERR1022472.RAST.CDS.75 | -